De Novo Triacylglycerol Biosynthesis TG(18:2(9Z,12Z)/22:5(4Z,7Z,10Z,13Z,16Z)/20:4(8Z,11Z,14Z,17Z)) (SMP0024348, PW025223)

Organism: Homo sapiens
Category: Metabolic

Description
A triglyceride (TG, triacylglycerol, TAG, or triacylglyceride) is an ester derived from glycerol and three fatty acids. Triglycerides are the main constituents of body fat in humans and other animals, as well as vegetable fat. They are also present in the blood to enable the bidirectional transference of adipose fat and blood glucose from the liver, and are a major component of human skin oils. (Wikipedia) De novo biosynthesis of triglycerides is also known as the phosphatidic acid pathway, and it is mainly associated with the liver and adipose tissue. All membrane-localized enzymes are coloured dark green in the image. First, dihydroxyacetone phosphate (or glycerone phosphate) from glycolysis is used by the cytosolic enzyme glycerol-3-phosphate dehydrogenase [NAD(+)] to synthesize sn-glycerol 3-phosphate. Second, the mitochondrial outer membrane enzyme glycerol-3-phosphate acyltransferase esterifies an acyl-group to the sn-1 position of sn-glycerol 3-phosphate to form 1-acyl-sn-glycerol 3-phosphate (lysophosphatidic acid or LPA). The next three steps are localized to the endoplasmic reticulum membrane. The enzyme 1-acyl-sn-glycerol-3-phosphate acyltransferase converts LPA into phosphatidic acid (1,2-diacyl-sn-glycerol 3-phosphate) by esterifying an acyl-group to the sn-2 position of the glycerol backbone. Next, magnesium-dependent phosphatidate phosphatase catalyzes the conversion of phosphatidic acid into diacylglycerol. Last, the enzyme diacylglycerol O-acyltransferase synthesizes triacylglycerol from diacylglycerol and a fatty acyl-CoA.

Reactions
1. NADH + Dihydroxyacetone phosphate + Hydrogen Ion => NAD + Glycerol 3-phosphate; catalysed by Glycerol-3-phosphate dehydrogenase [NAD(+)], cytoplasmic (GPD1)
2. Linoleoyl-CoA + Glycerol 3-phosphate => Coenzyme A + LPA(18:2(9Z,12Z)/0:0); catalysed by Glycerol-3-phosphate acyltransferase 1, mitochondrial (GPAM)
3. Osbondoyl-CoA + LPA(18:2(9Z,12Z)/0:0) => Coenzyme A + PA(18:2(9Z,12Z)/22:5(4Z,7Z,10Z,13Z,16Z)); catalysed by 1-acyl-sn-glycerol-3-phosphate acyltransferase alpha (AGPAT1)
4. Water + PA(18:2(9Z,12Z)/22:5(4Z,7Z,10Z,13Z,16Z)) => DG(18:2(9Z,12Z)/22:5(4Z,7Z,10Z,13Z,16Z)/0:0) + Phosphate; catalysed by Phosphatidate phosphatase LPIN1 (LPIN1)
5. DG(18:2(9Z,12Z)/22:5(4Z,7Z,10Z,13Z,16Z)/0:0) + Eicosatetraenoyl-CoA => Coenzyme A + TG(18:2(9Z,12Z)/22:5(4Z,7Z,10Z,13Z,16Z)/20:4(8Z,11Z,14Z,17Z)); catalysed by Diacylglycerol O-acyltransferase 1 (DGAT1)

Linked pathways
Glycolysis via Dihydroxyacetone phosphate

Proteins
Glycerol-3-phosphate acyltransferase 1, mitochondrial (GPAM, Q9HCL2); Glycerol-3-phosphate dehydrogenase [NAD(+)], cytoplasmic (GPD1, P21695); 1-acyl-sn-glycerol-3-phosphate acyltransferase alpha (AGPAT1, Q99943); Diacylglycerol O-acyltransferase 1 (DGAT1, O75907); Phosphatidate phosphatase LPIN1 (LPIN1, Q14693)

Metabolites
Coenzyme A; DG(18:2(9Z,12Z)/22:5(4Z,7Z,10Z,13Z,16Z)/0:0); Dihydroxyacetone phosphate; Eicosatetraenoyl-CoA; Glycerol 3-phosphate; Hydrogen Ion; LPA(18:2(9Z,12Z)/0:0); Linoleoyl-CoA; NAD; NADH; Osbondoyl-CoA; PA(18:2(9Z,12Z)/22:5(4Z,7Z,10Z,13Z,16Z)); Phosphate; TG(18:2(9Z,12Z)/22:5(4Z,7Z,10Z,13Z,16Z)/20:4(8Z,11Z,14Z,17Z)); Water

References
PMID 18238778, PMID 21873652, PMID 16214399, PMID 8944226, PMID 24549054, PMID 7772607, PMID 14702039, PMID 17974005